One subsystem of AGORA2 Escherichia coli O104 H4 str 11 03943, a genome-scale metabolic model of Escherichia coli O104 H4 str 11 03943, version 2.01: 185 reactions and 4 genes.

reaction | equation | compartment | EC | gene rule | PMID
1-hydroxy S-ibuprofen beta-glucuronidase | 1-hydroxy S-ibuprofen-glucuronide + Water => 1-hydroxy S-ibuprofen + D-glucuronate + proton | cytosol | - | 1240777.3.3040_56.peg | -
1-OH-midazolam-glucuronide beta-glucuronidase | 1-OH-midazolam-glucuronide + Water => 1-OH-midazolam + D-glucuronate | cytosol | - | 1240777.3.3040_56.peg | -
2-hydroxy-atorvastatin-acyl-glucuronide beta-glucuronidase | 2-hydroxy-atorvastatin-acyl-glucuronide + Water => 2-hydroxy-atorvastatin-acid / ortho-hydroxy-atorvastatin acid + D-glucuronate + proton | cytosol | - | 1240777.3.3040_56.peg | -
2-hydroxy-atorvastatin-lactone-glucuronide beta-glucuronidase | 2-hydroxy-atorvastatin-lactone-glucuronide + Water => 2-hydroxy-atorvastatin-lactone / ortho-hydroxy-atorvastatin lactone + D-glucuronate | cytosol | - | 1240777.3.3040_56.peg | -
2-hydroxy-S-ibuprofen beta-glucuronidase | 2-hydroxy S-ibuprofen-glucuronide + Water => 2-hydroxy-S-ibuprofen + D-glucuronate + proton | cytosol | - | 1240777.3.3040_56.peg | -
2-Hydroxy Carbamazepine Glucuronide beta-glucuronidase | 2-Hydroxy Carbamazepine Glucuronide + Water => 2-Hydroxycarbamazepine + D-glucuronate | cytosol | - | 1240777.3.3040_56.peg | -
2-Hydroxymetronidazole Glucuronide beta-glucuronidase | 2-Hydroxymetronidazole Glucuronide + Water => 2-Hydroxymetronidazole + D-glucuronate | cytosol | - | 1240777.3.3040_56.peg | -
3-hydroxy S-ibuprofen beta-glucuronidase | 3-hydroxy S-ibuprofen-glucuronide + Water => 3-hydroxy S-ibuprofen + D-glucuronate + proton | cytosol | - | 1240777.3.3040_56.peg | -
3-Hydroxy Carbamazepine Glucuronide beta-glucuronidase | 3-Hydroxy Carbamazepine Glucuronide + Water => 3-Hydroxycarbamazepine + D-glucuronate | cytosol | - | 1240777.3.3040_56.peg | -
3-Hydroxydesloratadine Glucuronide beta-glucuronidase | 3-Hydroxydesloratadine Glucuronide + Water => 3-Hydroxydesloratadine + D-glucuronate | cytosol | - | 1240777.3.3040_56.peg | -
3-Hydroxy N-Desethylamiodarone Glucuronide (3-Hydroxy_MDEA_Glc) (M15) beta-glucuronidase | 3-Hydroxy N-Desethylamiodarone Glucuronide (3-Hydroxy_MDEA_Glc) (M15) + Water => 3-Hydroxy N-Desethylamiodarone (3-Hydroxy_MDEA) (M8) + D-glucuronate | cytosol | - | 1240777.3.3040_56.peg | -
3-Hydroxymorphinan O-Glucuronide beta-glucuronidase | 3-Hydroxymorphinan O-Glucuronide + Water => 3-Hydroxymorphinan + D-glucuronate | cytosol | - | 1240777.3.3040_56.peg | -
4-Dehydroxytempol 1-O-Glucuronide beta-glucuronidase | 4-Dehydroxytempol 1-O-Glucuronide + Water => 4-Dehydroxytempol + D-glucuronate + proton | cytosol | - | 1240777.3.3040_56.peg | -
4-OH-midazolam-glucuronide beta-glucuronidase | 4-OH-midazolam-glucuronide + Water => 4-OH-midazolam + D-glucuronate | cytosol | - | 1240777.3.3040_56.peg | -
4-Hydroxydiclofenac Glucuronide beta-glucuronidase | 4-Hydroxydiclofenac Glucuronide + Water => 4-Hydroxydiclofenac + D-glucuronate + proton | cytosol | - | 1240777.3.3040_56.peg | -
4-Hydroxybenzyl Ketoprofen Glucuronide beta-glucuronidase | 4-Hydroxybenzyl Ketoprofen Glucuronide + Water => 4-Hydroxybenzyl Ketoprofen + D-glucuronate + proton | cytosol | - | 1240777.3.3040_56.peg | -
4-Hydroxy Levamisole Glucuronide beta-glucuronidase | 4-Hydroxy Levamisole Glucuronide + Water => 4-Hydroxy Levamisole (M1) + D-glucuronate | cytosol | - | 1240777.3.3040_56.peg | -
4-Hydroxymethamphetamine Glucuronide beta-glucuronidase | 4-Hydroxymethamphetamine Glucuronide + Water => 4-Hydroxymethamphetamine + D-glucuronate + proton | cytosol | - | 1240777.3.3040_56.peg | -
4-Hydroxypropranolol Glucuronide beta-glucuronidase | 4-Hydroxypropranolol Glucuronide + Water => 4-Hydroxypropanolol + D-glucuronate | cytosol | - | 1240777.3.3040_56.peg | -
4-Hydroxy Triazolam Glucuronide beta-glucuronidase | 4-Hydroxy Triazolam Glucuronide + Water => 4-Hydroxytriazolam + D-glucuronate | cytosol | - | 1240777.3.3040_56.peg | -
4-Hydroxyvoriconazole Glucuronide beta-glucuronidase | 4-Hydroxyvoriconazole Glucuronide + Water => 4-Hydroxyvoriconazole + D-glucuronate + proton | cytosol | - | 1240777.3.3040_56.peg | -
Dihydrouracil Dehydrogenase (NADP) (5,6-dihydro-fluorouracil) | 5,6-Dihydro-5-fluorouracil + Nicotinamide adenine dinucleotide phosphate <=> 5-Fluorouracil + proton + Nicotinamide adenine dinucleotide phosphate - reduced | cytosol | - | 1240777.3.4934_36.peg | -
5-hydroxy-fluvastatin-glucuronide beta-glucuronidase | 5-hydroxy-fluvastatin-glucuronide + Water => 5-hydroxy-fluvastatin + D-glucuronate | cytosol | - | 1240777.3.3040_56.peg | -
5-Hydroxy-Sulfapyridine-O-Glucuronide beta-glucuronidase | 5-Hydroxy-Sulfapyridine-O-Glucuronide + Water => 5-Hydroxy-Sulfapyridine + D-glucuronate + proton | cytosol | - | 1240777.3.3040_56.peg | -
6-beta-OH-gliclazide-glucuronide beta-glucuronidase | 6-beta-OH-gliclazide-glucuronide + Water => 6-beta-OH-gliclazide + D-glucuronate | cytosol | - | 1240777.3.3040_56.peg | -
6-hydroxy-fluvastatin-glucuronide beta-glucuronidase | 6-hydroxy-fluvastatin-glucuronide + Water => 6-hydroxy-fluvastatin + D-glucuronate | cytosol | - | 1240777.3.3040_56.peg | -
7-beta-OH-gliclazide beta-glucuronidase | 7-beta-OH-gliclazide-glucuronide + Water => 7-beta-OH-gliclazide + D-glucuronate | cytosol | - | 1240777.3.3040_56.peg | -
7-hydroxy-Efavirenz Glucuronide beta-glucuronidase | 7-hydroxy-Efavirenz Glucuronide + Water => 7-hydroxy-Efavirenz + D-glucuronate + proton | cytosol | - | 1240777.3.3040_56.peg | -
8 14-Dihydroxyefavirenz Glucuronide beta-glucuronidase | 8,14-Dihydroxyefavirenz Glucuronide + Water => 8,14-Dihydroxyefavirenz + D-glucuronate + proton | cytosol | - | 1240777.3.3040_56.peg | -
8-hydroxy-Efavirenz Glucuronide beta-glucuronidase | 8-hydroxy-Efavirenz Glucuronide + Water => 8-hydroxy-Efavirenz + D-glucuronate + proton | cytosol | - | 1240777.3.3040_56.peg | -
5-aminosalicylic acid acetylation | 5-Aminosalicylic Acid (Mesalamine) + Acetyl-CoA => N-Acetyl-5-Aminosalicylic Acid + Coenzyme A | cytosol | - | 1240777.3.2834_48.peg | -
Acetaminophen glucuronide beta-glucuronidase | Acetaminophen glucuronide + Water => acetaminophen/ paracetamol + D-glucuronate | cytosol | - | 1240777.3.3040_56.peg | -
Acetaminophen Glucuronide beta-glucuronidase | Acetaminophen Glucuronide + Water => acetaminophen/ paracetamol + D-glucuronate | cytosol | - | 1240777.3.3040_56.peg | -
Acetyl 4-Aminobenzoylglycine Glucuronide beta-glucuronidase | Acetyl 4-Aminobenzoylglycine Glucuronide + Water => Acetyl 4-Aminobenzoylglycine + D-glucuronate | cytosol | - | 1240777.3.3040_56.peg | -
Glycerone Phosphate Phosphohydrolase (Fostamatinib), periplasmatic | O2 [periplasm] + R788 (Fostamatinib) [periplasm] => Carbon dioxide [periplasm] + proton [cytosol] + hydrogenphosphate [cytosol] + R406 [periplasm] | several | - | - | -
4-Hydroxyalprazolam Glucuronide beta-glucuronidase | 4-Hydroxyalprazolam Glucuronide + Water => 4-Hydroxyalprazolam + D-glucuronate | cytosol | - | 1240777.3.3040_56.peg | -
Alpha-Hydroxyalprazolam Glucuronide beta-glucuronidase | Alpha-Hydroxyalprazolam Glucuronide + Water => Alpha-Hydroxyalprazolam + D-glucuronate | cytosol | - | 1240777.3.3040_56.peg | -
Desmethylalfentanil Glucuronide (AM14 Glucuronide) beta-glucuronidase | Desmethylalfentanil Glucuronide (AM14 Glucuronide) + Water => Desmethylalfentanil (AM14) + D-glucuronate + proton | cytosol | - | 1240777.3.3040_56.peg | -
AM1c-glucuronide (cyclosporine) beta-glucuronidase | AM1c-glucuronide (cyclosporine) + Water => AM1c (cyclosporine) + D-glucuronate | cytosol | - | 1240777.3.3040_56.peg | -
N-(4-Hydroxyphenyl)Propanamide Glucuronide (AM5 Glucuronide) beta-glucuronidase | N-(4-Hydroxyphenyl)Propanamide Glucuronide (AM5 Glucuronide) + Water => N-(4-Hydroxyphenyl)Propanamide (AM5) + D-glucuronate + proton | cytosol | - | 1240777.3.3040_56.peg | -
Desmethylnoralfentanil Glucuronide (AM6 Glucuronide) beta-glucuronidase | Desmethylnoralfentanil Glucuronide (AM6 Glucuronide) + Water => Desmethylnoralfentanil (AM6) + D-glucuronate + proton | cytosol | - | 1240777.3.3040_56.peg | -
Carboxylamiodarone Glucuronide (M19) beta-glucuronidase | Carboxylamiodarone Glucuronide (M19) + Water => Carboxylamiodarone (M12) + D-glucuronate + proton | cytosol | - | 1240777.3.3040_56.peg | -
Amiodarone Glucuronide (M16) beta-glucuronidase | Amiodarone Glucuronide (M16) + Water => Amiodarone + D-glucuronate + proton | cytosol | - | 1240777.3.3040_56.peg | -
Amantadine M6 Glucuronide beta-glucuronidase | Amantadine M6 Glucuronide + Water => Oxidation Product Of M3 M6 + D-glucuronate | cytosol | - | 1240777.3.3040_56.peg | -
4-Aminobenzoylglycine Glucuronide beta-glucuronidase | 4-Aminobenzoylglycine Glucuronide + Water => 4-Aminobenzoylglycine + D-glucuronate | cytosol | - | 1240777.3.3040_56.peg | -
atorvastatin-acyl-glucuronide / G2 beta-glucuronidase | atorvastatin-acyl-glucuronide / G2 => atorvastatin-lactone + D-glucuronate | cytosol | - | 1240777.3.3040_56.peg | -
atorvastatin-ether-glucuronide -G1 beta-glucuronidase | atorvastatin-ether-glucuronide -G1 + 2 Water => atorvastatin-acid + 2 D-glucuronate | cytosol | - | 1240777.3.3040_56.peg | -
atorvastatin-lactone-ether-glucuronide / G3 beta-glucuronidase | atorvastatin-lactone-ether-glucuronide / G3 + Water => atorvastatin-lactone + D-glucuronate | cytosol | - | 1240777.3.3040_56.peg | -
Bis-(P-Hydroxy-Phenyl)-Pyridyl-2-Methane Glucuronide beta-glucuronidase | Bis-(P-Hydroxy-Phenyl)-Pyridyl-2-Methane Glucuronide + Water => (Bis-(P-Hydroxyphenyl)-Pyridyl-2-Methane + D-glucuronate + proton | cytosol | - | 1240777.3.3040_56.peg | -
BILR M10 beta-glucuronidase | BILR M10 + Water => BILR 355 + D-glucuronate + proton | cytosol | - | 1240777.3.3040_56.peg | -
BILR M12 beta-glucuronidase | BILR M12 + Water => BILR M7 + D-glucuronate + proton | cytosol | - | 1240777.3.3040_56.peg | -
BILR M15 beta-glucuronidase | BILR M15 + Water => BILR M14 + D-glucuronate + proton | cytosol | - | 1240777.3.3040_56.peg | -
BILR M16 beta-glucuronidase | BILR M16 + Water => BILR 355 + D-glucuronate + proton | cytosol | - | 1240777.3.3040_56.peg | -
Bosentan Glucuronide beta-glucuronidase | Bosentan Glucuronide + Water => Bosentan + D-glucuronate + proton | cytosol | - | 1240777.3.3040_56.peg | -
Benzoic Acid Glucuronide beta-glucuronidase | Benzoic Acid Glucuronide + Water => benzoate + D-glucuronate + proton | cytosol | - | 1240777.3.3040_56.peg | -
Chloramphenicol Microbiota nitroreduction, periplasmatic | Chloramphenicol [periplasm] + proton [cytosol] + Nicotinamide adenine dinucleotide phosphate - reduced [cytosol] <=> Water [cytosol] + Nicotinamide adenine dinucleotide phosphate [cytosol] + Nitrosochloramphenicol [periplasm] | several | - | - | -
S-carboxy ibuprofen beta-glucuronidase | S-carboxy ibuprofen glucuronide + Water => S-carboxy ibuprofen + D-glucuronate + proton | cytosol | - | 1240777.3.3040_56.peg | -
Carbamazepine Glucuronide beta-glucuronidase | Carbamazepine Glucuronide + Water => Carbamazepine + D-glucuronate | cytosol | - | 1240777.3.3040_56.peg | -
Cytochrome Cbb3 oxidase (Ubiquinol), periplasmatic | 4 proton [cytosol] + 0.5 O2 [cytosol] + Ubiquinol-8 [cytosol] => Water [cytosol] + 4 proton [periplasm] + Ubiquinone-8 [cytosol] | several | - | - | -
CD6168 Glucuronide beta-glucuronidase | CD6168 Glucuronide + Water => CD6168 + D-glucuronate + 2 proton | cytosol | - | 1240777.3.3040_56.peg | -
Chloramphenicol 3-Glucuronide beta-glucuronidase | Chloramphenicol 3-Glucuronide + Water => Chloramphenicol + D-glucuronate | cytosol | - | 1240777.3.3040_56.peg | -
Carboxycelecoxib Glucuronide beta-glucuronidase | Carboxycelecoxib Glucuronide + Water => Carboxycelecoxib + D-glucuronate + proton | cytosol | - | 1240777.3.3040_56.peg | -
Celecoxib Glucuronide beta-glucuronidase | Celecoxib Glucuronide + Water => Celecoxib + D-glucuronate | cytosol | - | 1240777.3.3040_56.peg | -
Clopidogrel Acyl-Beta-D-Glucuronide beta-glucuronidase | Clopidogrel Acyl-Beta-D-Glucuronide + Water => Clopidogrel Carboxylic Acid + D-glucuronate | cytosol | - | 1240777.3.3040_56.peg | -
cerivastatin-M1-glucuronide beta-glucuronidase | cerivastatin-M1-glucuronide + Water => cerivastatin-M1 + D-glucuronate | cytosol | - | 1240777.3.3040_56.peg | -
cerivastatin-M23-glucuronide beta-glucuronidase | cerivastatin-M23-glucuronide + Water => cerivastatin-M23 + D-glucuronate | cytosol | - | 1240777.3.3040_56.peg | -
Clonazepam Microbiota nitroreduction, periplasmatic | Clonazepam [periplasm] + 3 proton [cytosol] + 3 Nicotinamide adenine dinucleotide phosphate - reduced [cytosol] <=> 7-Aminoclonazepam [periplasm] + 2 Water [cytosol] + 3 Nicotinamide adenine dinucleotide phosphate [cytosol] | several | - | - | -
Deaminated Amiodarone Glucuronide (M14) beta-glucuronidase | Deaminated Amiodarone Glucuronide (M14) + Water => Deaminated Amiodarone (M5) + D-glucuronate | cytosol | - | 1240777.3.3040_56.peg | -
Diclofenac Acyl Glucuronide beta-glucuronidase | Diclofenac Acyl Glucuronide + Water => Diclofenac + D-glucuronate + proton | cytosol | - | 1240777.3.3040_56.peg | -
Di-N-Desethylamiodarone Glucuronide Conjugate (DDEA_Glc) beta-glucuronidase | Di-N-Desethylamiodarone Glucuronide Conjugate (DDEA_Glc) + Water => Di-N-Desethylamiodarone (DDEA) + D-glucuronate | cytosol | - | 1240777.3.3040_56.peg | -
Desmethylastemozole Glucuronide beta-glucuronidase | Desmethylastemozole Glucuronide + Water => Desmethylastemizole + D-glucuronate | cytosol | - | 1240777.3.3040_56.peg | -
Digoxin 16-Glucuronide beta-glucuronidase | Digoxin 16-Glucuronide + Water => Digoxin + D-glucuronate + proton | cytosol | - | 1240777.3.3040_56.peg | -
Deleobuvir Glucuronide beta-glucuronidase | Deleobuvir Glucuronide + Water => Deleobuvir + D-glucuronate + 2 proton | cytosol | - | 1240777.3.3040_56.peg | -
Donepezil Metabolite M11 beta-glucuronidase | Donepezil Metabolite M11 + Water => 6-O-Desmethyldonepezil + D-glucuronate | cytosol | - | 1240777.3.3040_56.peg | -
Donepezil Metabolite M12 beta-glucuronidase | Donepezil Metabolite M12 + Water => 5-O-Desmethyl Donepezil + D-glucuronate | cytosol | - | 1240777.3.3040_56.peg | -
Donepezil Metabolite M13 beta-glucuronidase | Donepezil Metabolite M13 + Water => Donepezil Metabolite M9 + D-glucuronate | cytosol | - | 1240777.3.3040_56.peg | -
Donepezil Metabolite M14 beta-glucuronidase | Donepezil Metabolite M14 + Water => Donepezil Metabolite M9 + D-glucuronate | cytosol | - | 1240777.3.3040_56.peg | -
Etravarine Dihydroxylated Glucuronide beta-glucuronidase | Etravarine Dihydroxylated Glucuronide + Water => Etravarine Dihydroxylated (M4, M5, M6) + D-glucuronate + proton | cytosol | - | 1240777.3.3040_56.peg | -
Dihydroxyvoriconazole Glucuronide beta-glucuronidase | Dihydroxyvoriconazole Glucuronide + Water => Dihydroxyvoriconazole + D-glucuronate + proton | cytosol | - | 1240777.3.3040_56.peg | -
Dextrorphan O-Glucuronide beta-glucuronidase | Dextrorphan O-Glucuronide + Water => Dextrorphan + D-glucuronate + proton | cytosol | - | 1240777.3.3040_56.peg | -
Efavirenz Glucuronide beta-glucuronidase | Efavirenz Glucuronide + Water => Efavirenz + D-glucuronate + proton | cytosol | - | 1240777.3.3040_56.peg | -
Eltrombopag Glucuronide (M2) beta-glucuronidase | Eltrombopag Glucuronide (M2) + Water => Eltrombopag + D-glucuronate + proton | cytosol | - | 1240777.3.3040_56.peg | -
Eltrombopag M4 (Glucuronide Conjugate) beta-glucuronidase | Eltrombopag M4 (Glucuronide Conjugate) + Water => D-glucuronate + proton + Sb_Y (Intermediate Of M4) | cytosol | - | 1240777.3.3040_56.peg | -
Estradiol-17-glucuronide beta-glucuronidase | 17beta-estradiol 3-glucosiduronic acid + Water => Estradiol c + D-glucuronate + proton | cytosol | - | 1240777.3.3040_56.peg | -
Estriol-16-glucuronide beta-glucuronidase | 16-Glucuronide-estriol + Water => Estriol c + D-glucuronate + proton | cytosol | - | 1240777.3.3040_56.peg | -
Estrone-3-glucuronide beta-glucuronidase | estrone 3-glucosiduronic acid + Water => Estrone cytosol + D-glucuronate + proton | cytosol | - | 1240777.3.3040_56.peg | -
Ezetimibe Glucuronide beta-glucuronidase | Ezetimibe Glucuronide + Water => Ezetimibe + D-glucuronate | cytosol | - | 1240777.3.3040_56.peg | -
Cytosine Deaminase (5-Fluorocytosine) | 5-Fluorocytosine + Water + proton => 5-Fluorouracil + Ammonium | cytosol | - | 1240777.3.3347.peg | -
Cytosine Deaminase (5-Fluorocytosine), periplasmatic | 5-Fluorocytosine + Water + proton => 5-Fluorouracil + Ammonium | periplasm | - | - | -
fluvstatin-glucuronide beta-glucuronidase | fluvstatin-glucuronide + Water => fluvastatin + D-glucuronate | cytosol | - | 1240777.3.3040_56.peg | -
des-isopropyl-dihydro-fluvastatin-tetranor-glucuronide beta-glucuronidase | des-isopropyl-dihydro-fluvastatin-tetranor-glucuronide + Water => des-isopropyl-dihydro-fluvastatin-tetranor + D-glucuronate | cytosol | - | 1240777.3.3040_56.peg | -
Galantamine Glucuronide beta-glucuronidase | Galantamine Glucuronide + Water => D-glucuronate + Galantamine | cytosol | - | 1240777.3.3040_56.peg | -
Gemfibrozil 1-O-Beta-Glucuronide beta-glucuronidase | Gemfibrozil 1-O-Beta-Glucuronide + Water => D-glucuronate + Gemfibrozil + proton | cytosol | - | 1240777.3.3040_56.peg | -
M3 Glucuronide beta-glucuronidase | M3 Glucuronide + Water => D-glucuronate + Gemfibrozil M3 (Benzoic Acid Metabolite) + proton | cytosol | - | 1240777.3.3040_56.peg | -
M2 Glucuronide beta-glucuronidase | M2 Glucuronide + Water => D-glucuronate + Gemfibrozil M2 (Benzyl Alcohol Metabolite) + proton | cytosol | - | 1240777.3.3040_56.peg | -
M1 Glucuronide beta-glucuronidase | M1 Glucuronide + Water => D-glucuronate + Gemfibrozil M1 (4-Ring Hydroxylated Metabolite) + proton | cytosol | - | 1240777.3.3040_56.peg | -
glucuronide-thiomethyl-acetaminophen conjugate beta-glucuronidase | glucuronide-thiomethyl-acetaminophen conjugate + Water => D-glucuronate + thiomethyl-conjugate-acetaminophen | cytosol | - | 1240777.3.3040_56.peg | -
H+/K+ Gastric/Non-Gastric P-ATPase And ABC ATPase, periplasmatic | ATP [cytosol] + Water [cytosol] + potassium [periplasm] => ADP [cytosol] + proton [periplasm] + potassium [cytosol] + hydrogenphosphate [cytosol] | several | 3.6.3.10, 3.6.3.12 | - | -
Hesperetin 3 7-Diglucuronide beta-glucuronidase | Water + Hesperetin 3,7-Diglucuronide => D-glucuronate + Hesperetin 7-O-Glucuronide (Aglycone Of Hesperidin) | cytosol | - | 1240777.3.3040_56.peg | -
Hesperetin 7-O-Glucuronide (Aglycone Of Hesperidin) beta-glucuronidase | Water + Hesperetin 7-O-Glucuronide (Aglycone Of Hesperidin) => D-glucuronate + Hesperetin | cytosol | - | 1240777.3.3040_56.peg | -
Hesperetin 3 7-Diglucuronide beta-glucuronidase | Water + Hesperetin 3,7-Diglucuronide => D-glucuronate + Hesperetin 3-O-Glucuronide (Aglycone Of Hesperidin) | cytosol | - | 1240777.3.3040_56.peg | -
Hesperetin 3-O-Glucuronide (Aglycone Of Hesperidin) beta-glucuronidase | Water + Hesperetin 3-O-Glucuronide (Aglycone Of Hesperidin) => D-glucuronate + Hesperetin | cytosol | - | 1240777.3.3040_56.peg | -
Hesperetin 3-O-Glucuronide 7-Sulfate beta-glucuronidase | Water + Hesperetin 3-O-Glucuronide 7-Sulfate => D-glucuronate + proton + Hesperetin 7-O-Sulfate | cytosol | - | 1240777.3.3040_56.peg | -
Hesperetin 7-O-Glucuronide 3-Sulfate beta-glucuronidase | Water + Hesperetin 7-O-Glucuronide 3-Sulfate => D-glucuronate + proton + Hesperetin 3-O-Sulfate | cytosol | - | 1240777.3.3040_56.peg | -
ibuprofen acyl glucuronide beta-glucuronidase | Water + ibuprofen acyl glucuronide => D-glucuronate + proton + ibuprofen-S | cytosol | - | 1240777.3.3040_56.peg | -
Indomethacin Glucuronide beta-glucuronidase | Water + Indomethacin Glucuronide => D-glucuronate + proton + Indomethacin | cytosol | - | 1240777.3.3040_56.peg | -
Indanyl Glucuronide M1 beta-glucuronidase | Water + Indanyl Glucuronide M1 => D-glucuronate + proton + Indinavir | cytosol | - | 1240777.3.3040_56.peg | -
5-aminosalicylic acid acetylation | Acetyl-CoA + Isoniazid <=> N-Acetylisoniazid + Coenzyme A | cytosol | - | 1240777.3.2834_48.peg | -
Isosorbide 5-Mononitrate 2-Beta-D-Glucuronide beta-glucuronidase | Water + Isosorbide 5-Mononitrate 2-Beta-D-Glucuronide => D-glucuronate + Isosorbide 5-Mononitrate | cytosol | - | 1240777.3.3040_56.peg | -
Ketoprofen Glucuronide beta-glucuronidase | Water + Ketoprofen Glucuronide => D-glucuronate + proton + Ketoprofen (2-(3-Benzoylphenyl)Propionic Acid) | cytosol | - | 1240777.3.3040_56.peg | -
Losartan-N1-glucuronide beta-glucuronidase | Water + Losartan-N1-glucuronide => D-glucuronate + proton + Losartan | cytosol | - | 1240777.3.3040_56.peg | -
Losartan-M4 (glucuronide derivative) beta-glucuronidase | Water + Losartan-M4 (glucuronide derivative) => D-glucuronate + proton + Losartan-E3174/ losartan-M6 | cytosol | - | 1240777.3.3040_56.peg | -
Losartan-N2-glucuronide / Losartan-M7 beta-glucuronidase | Water + Losartan-N2-glucuronide / Losartan-M7 => D-glucuronate + proton + Losartan | cytosol | - | 1240777.3.3040_56.peg | -
Midazolam-glucuronide beta-glucuronidase | Water + Midazolam-Glucuronide => D-glucuronate + proton + Midazolam | cytosol | - | 1240777.3.3040_56.peg | -
Midazolam Glucuronide beta-glucuronidase | Water + Midazolam Glucuronide => D-glucuronate + Midazolam | cytosol | - | 1240777.3.3040_56.peg | -
Misonidazole Glucuronide beta-glucuronidase | Water + Misonidazole Glucuronide => D-glucuronate + Misonidazole | cytosol | - | 1240777.3.3040_56.peg | -
Morphine 3-Glucuronide beta-glucuronidase | Water + Morphine 3-Glucuronide => D-glucuronate + proton + Morphine | cytosol | - | 1240777.3.3040_56.peg | -
Morphine 6-Glucuronide beta-glucuronidase | Water + Morphine 6-Glucuronide => D-glucuronate + proton + Morphine | cytosol | - | 1240777.3.3040_56.peg | -
Metronidazole Beta-D-Glucuronide beta-glucuronidase | Water + Metronidazole Beta-D-Glucuronide => D-glucuronate + Metronidazole | cytosol | - | 1240777.3.3040_56.peg | -
Nisoldipine (M5) Glucuronide beta-glucuronidase | Water + Nisoldipine (M5) Glucuronide => D-glucuronate + proton + Nisoldipine (M5) | cytosol | - | 1240777.3.3040_56.peg | -
Norverapamil Glucuronide beta-glucuronidase | Water + proton + Norverapamil Glucuronide => D-glucuronate + Norverapamil | cytosol | - | 1240777.3.3040_56.peg | -
beta-glucuronidase reaction product export Norverapamil, periplasmatic | Norverapamil [cytosol] => Norverapamil [periplasm] | several | - | - | -
Nitrazepam Microbiota nitroreduction, periplasmatic | 3 proton [periplasm] + 3 Nicotinamide adenine dinucleotide phosphate - reduced [cytosol] + Nitrazepam, Benzalin, Neozepam [periplasm] <=> 7-Amino Nitrozepam [periplasm] + 2 Water [periplasm] + 3 Nicotinamide adenine dinucleotide phosphate [cytosol] | several | - | - | -
N-Hydroxylated Phenacetin Glucuronide beta-glucuronidase | N-Hydroxylated Phenacetin Glucuronide + Water => N-Hydroxylated Phenacetin + D-glucuronate | cytosol | - | 1240777.3.3040_56.peg | -
O-Desmethylepigalantamine Glucuronide beta-glucuronidase | Water + O-Desmethylepigalantamine Glucuronide => D-glucuronate + O-Desmethylepigalantamine | cytosol | - | 1240777.3.3040_56.peg | -
O-Desmethylgalantamine Glucuronide beta-glucuronidase | Water + O-Desmethylgalantamine Glucuronide => D-glucuronate + O-Desmethylgalantamine | cytosol | - | 1240777.3.3040_56.peg | -
Etravarine Monohydroxylated Glucuronide (M7) beta-glucuronidase | Water + Etravarine Monohydroxylated Glucuronide (M7) => D-glucuronate + proton + Etravarine Monohydroxylated (M1, M2, M3) | cytosol | - | 1240777.3.3040_56.peg | -
Phenobarbital O-Glucuronide beta-glucuronidase | Water + Phenobarbital O-Glucuronide => D-glucuronate + P-Hydroxyphenobarbital | cytosol | - | 1240777.3.3040_56.peg | -
3-(3-Hydroxyphenyl)Propionate Glucuronide beta-glucuronidase | Water + 3-(3-Hydroxyphenyl)Propionate Glucuronide => D-glucuronate + p-hydroxyphenylpropionic acid | cytosol | - | 1240777.3.3040_56.peg | -
Phenacetin Glucuronide beta-glucuronidase | Water + Phenacetin Glucuronide => N-Hydroxylated Phenacetin + D-glucuronate | cytosol | - | 1240777.3.3040_56.peg | -
Probenecid Acyl Beta-D-Glucuronide beta-glucuronidase | Water + Probenecid Acyl Beta-D-Glucuronide => D-glucuronate + proton + Probenecid | cytosol | - | 1240777.3.3040_56.peg | -
Prontosil Glucuronide beta-glucuronidase | Water + Prontosil Glucuronide => D-glucuronate + Prontosil | cytosol | - | 1240777.3.3040_56.peg | -
Propranolol Glucuronide beta-glucuronidase | Water + Propranolol Glucuronide => D-glucuronate + Propranolol | cytosol | - | 1240777.3.3040_56.peg | -
Paroxetine Mii Glucuronide beta-glucuronidase | Water + Paroxetine Mii Glucuronide => D-glucuronate + proton + Paroxetine Mii | cytosol | - | 1240777.3.3040_56.peg | -
Paroxetine Mi Glucuronide beta-glucuronidase | Water + Paroxetine Mi Glucuronide => D-glucuronate + proton + Paroxetine Mi | cytosol | - | 1240777.3.3040_56.peg | -
pitavastatin-glucuronide beta-glucuronidase | 2 Water + pitavastatin-glucuronide => 2 D-glucuronate + 2 proton + pitavastatin | cytosol | - | 1240777.3.3040_56.peg | -
pravastatin glucuronide beta-glucuronidase | Water + pravastatin glucuronide => D-glucuronate + pravastatin | cytosol | - | 1240777.3.3040_56.peg | -
Lactam N-Glucuronide Of R406 beta-glucuronidase | Water + Lactam N-Glucuronide Of R406 => D-glucuronate + proton + R406 | cytosol | - | 1240777.3.3040_56.peg | -
Glucuronide R529 beta-glucuronidase | Water + Glucuronide R529 => D-glucuronate + proton + R529 | cytosol | - | 1240777.3.3040_56.peg | -
Regorafenib-glucuronide beta-glucuronidase | Water + regorafenib-N-ß-glucuronide => D-glucuronate + proton + Regorafenib | cytosol | - | 1240777.3.3040_56.peg | -
Repaglinide Acyl-Beta-D-Glucuronide beta-glucuronidase | Water + Repaglinide Acyl-Beta-D-Glucuronide => D-glucuronate + proton + Repaglinide | cytosol | - | 1240777.3.3040_56.peg | -
SKF 104557 Carbamyl Glucuronide beta-glucuronidase | Water + SKF 104557 Carbamyl Glucuronide => Carbon dioxide + D-glucuronate + proton + SKF 104557 (N-Despropyl Ropinirole) | cytosol | - | 1240777.3.3040_56.peg | -
SKF 96990 Glucuronide beta-glucuronidase | Water + SKF 96990 Glucuronide => D-glucuronate + SKF 96990 | cytosol | - | 1240777.3.3040_56.peg | -
SKF 89124 Glucuronide beta-glucuronidase | Water + SKF 89124 Glucuronide => D-glucuronate + Hydroxy Ropinirole | cytosol | - | 1240777.3.3040_56.peg | -
rosuvastatin-glucuronide beta-glucuronidase | 2 Water + rosuvastatin-glucuronide => 2 D-glucuronate + 2 proton + rosuvastatin | cytosol | - | 1240777.3.3040_56.peg | -
R-6-Hydroxywarfarin Glucuronate beta-glucuronidase | R-6-Hydroxywarfarin Glucuronate + Water => R-6-Hydroxywarfarin + D-glucuronate + 2 proton | cytosol | - | 1240777.3.3040_56.peg | -
R-7-Hydroxy Warfarin Glucuronate beta-glucuronidase | R-7-Hydroxy Warfarin Glucuronate + Water => R-7-Hydroxywarfarin + D-glucuronate + 2 proton | cytosol | - | 1240777.3.3040_56.peg | -
R-8-Hydroxywarfarin Glucuronate beta-glucuronidase | R-8-Hydroxywarfarin Glucuronate + Water => R-8-Hydroxywarfarin + D-glucuronate + 2 proton | cytosol | - | 1240777.3.3040_56.peg | -
SCH 488128 beta-glucuronidase | Water + SCH 488128 => Ezetimibe + D-glucuronate | cytosol | - | 1240777.3.3040_56.peg | -
SCH 57871 Glucuronide beta-glucuronidase | Water + SCH 57871 Glucuronide => D-glucuronate + SCH 57871 | cytosol | - | 1240777.3.3040_56.peg | -
Selenate reductase (2-demethylmenaquinone), periplasmatic | 2-Demethylmenaquinol 8 [cytosol] + selenate [periplasm] => 2-Demethylmenaquinone 8 [cytosol] + Water [periplasm] + selenite [periplasm] | several | - | - | -
Selenate reductase (Menaquinol), periplasmatic | Menaquinol 8 [cytosol] + selenate [periplasm] => Water [periplasm] + Menaquinone 8 [cytosol] + selenite [periplasm] | several | - | - | -
Nw 1689 Acyl Glucuronide beta-glucuronidase | Water + Nw 1689 Acyl Glucuronide => D-glucuronate + proton + Nw 1689 (N-Dealkylated Safinamide) | cytosol | - | 1240777.3.3040_56.peg | -
Sulfathiazole Glucuronide beta-glucuronidase | Water + Sulfathiazole Glucuronide => D-glucuronate + Sulfathiazole | cytosol | - | 1240777.3.3040_56.peg | -
simvastatin-acyl-glucuronide beta-glucuronidase | Water + simvastatin-acyl-glucuronide => D-glucuronate + proton + simvastatin dihydroxy acid form | cytosol | - | 1240777.3.3040_56.peg | -
2-Sulfamoylacetylphenol Glucuronide beta-glucuronidase | Water + 2-Sulfamoylacetylphenol Glucuronide => D-glucuronate + proton + 2-Sulfamoylacetylphenol | cytosol | - | 1240777.3.3040_56.peg | -
SN38 glucuronide beta-glucuronidase | Water + SN38 glucuronide => D-glucuronate + proton + SN-38 | cytosol | - | 1240777.3.3040_56.peg | -
Sulfinpyrazone Glucuronide beta-glucuronidase | Water + Sulfinpyrazone Glucuronide => D-glucuronate + Sulfinpyrazone | cytosol | - | 1240777.3.3040_56.peg | -
Sulfinpyrazone Sulfone Glucuronide beta-glucuronidase | Water + Sulfinpyrazone Sulfone Glucuronide => D-glucuronate + Sulfinpyrazone Sulfone | cytosol | - | 1240777.3.3040_56.peg | -
Sitagliptin M3 (Ether Glucuronide Conjugate Of A Hydroxylated Derivative) beta-glucuronidase | Water + Sitagliptin M3 (Ether Glucuronide Conjugate Of A Hydroxylated Derivative) => D-glucuronate + Sitagliptin | cytosol | - | 1240777.3.3040_56.peg | -
Sitagliptin M4 (N-Carbomyl Glucuronide Conjugate) beta-glucuronidase | Water + proton + Sitagliptin M4 (N-Carbomyl Glucuronide Conjugate) => Carbon dioxide + D-glucuronate + Sitagliptin | cytosol | - | 1240777.3.3040_56.peg | -
S-4-Hydroxywarfarin Glucuronate beta-glucuronidase | S-4-Hydroxywarfarin Glucuronate + Water => S-4-Hydroxywarfarin + D-glucuronate + 2 proton | cytosol | - | 1240777.3.3040_56.peg | -
S-6-Hydroxywarfarin Glucuronate beta-glucuronidase | S-6-Hydroxywarfarin Glucuronate + Water => S-6-Hydroxywarfarin + D-glucuronate + 2 proton | cytosol | - | 1240777.3.3040_56.peg | -
N-(2-Methyl-3-Chlorophenyl)-Anthranilic Acid beta-glucuronidase | Water + N-(2-Methyl-3-Chlorophenyl)-Anthranilic Acid => D-glucuronate + proton + Tolfenamic Acid | cytosol | - | 1240777.3.3040_56.peg | -
Troglitazone Glucuronide beta-glucuronidase | Water + Troglitazone Glucuronide => D-glucuronate + Troglitazone | cytosol | - | 1240777.3.3040_56.peg | -
NAD(P) transhydrogenase, periplasmatic | 2 proton [periplasm] + Nicotinamide adenine dinucleotide - reduced [cytosol] + Nicotinamide adenine dinucleotide phosphate [cytosol] => 2 proton [cytosol] + Nicotinamide adenine dinucleotide [cytosol] + Nicotinamide adenine dinucleotide phosphate - reduced [cytosol] | several | 1.6.1.1 | - | -
N-(2-Hydroxymethyl-3-Chlorophenyl)-Anthranilic Acid beta-glucuronidase | Water + N-(2-Hydroxymethyl-3-Chlorophenyl)-Anthranilic Acid => D-glucuronate + proton + Tolfenamic Acid 2 | cytosol | - | 1240777.3.3040_56.peg | -
N-(2-Hydroxymethyl-3-Chloro-4-Hydroxyphenyl)-Anthranilic Acid beta-glucuronidase | Water + N-(2-Hydroxymethyl-3-Chloro-4-Hydroxyphenyl)-Anthranilic Acid => D-glucuronate + proton + Tolfenamic Acid 2A | cytosol | - | 1240777.3.3040_56.peg | -
N-(2-Formyl-3-Chlorophenyl) Anthranilic Acid beta-glucuronidase | Water + N-(2-Formyl-3-Chlorophenyl) Anthranilic Acid => D-glucuronate + proton + Tolfenamic Acid 3 | cytosol | - | 1240777.3.3040_56.peg | -
Tolfenamic Acid M4A beta-glucuronidase | Water + Tolfenamic Acid M4A => D-glucuronate + proton + Tolfenamic Acid 1A | cytosol | - | 1240777.3.3040_56.peg | -
N-(2-Methyl-3- Chloro-4-Hydroxyphenyl)-Anthranilic Acid beta-glucuronidase | Water + N-(2-Methyl-3- Chloro-4-Hydroxyphenyl)-Anthranilic Acid => D-glucuronate + proton + Tolfenamic Acid 1A | cytosol | - | 1240777.3.3040_56.peg | -
Tolfenamic Acid M5A beta-glucuronidase | Water + Tolfenamic Acid M5A => D-glucuronate + Tolfenamic Acid 1B | cytosol | - | 1240777.3.3040_56.peg | -
Tolfenamic Acid M5B beta-glucuronidase | Water + Tolfenamic Acid M5B => D-glucuronate + N-(2-Methyl-3-Chloro-5-Hydroxyphenyl)-Anthranilic Acid | cytosol | - | 1240777.3.3040_56.peg | -
N-(2-Methyl-3-Chloro-5-Hydroxyphenyl)-Anthranilic Acid beta-glucuronidase | Water + N-(2-Methyl-3-Chloro-5-Hydroxyphenyl)-Anthranilic Acid => D-glucuronate + proton + Tolfenamic Acid 1B | cytosol | - | 1240777.3.3040_56.peg | -
N-(2-Carboxy-3-Chlorophenyl)-Anthranilic Acid beta-glucuronidase | Water + N-(2-Carboxy-3-Chlorophenyl)-Anthranilic Acid => D-glucuronate + proton + Tolfenamic Acid 4 | cytosol | - | 1240777.3.3040_56.peg | -
N-(2-Methyl-3-Chloro-4-Metoxyphenyl)-Anthranilic Acid beta-glucuronidase | Water + N-(2-Methyl-3-Chloro-4-Metoxyphenyl)-Anthranilic Acid => D-glucuronate + proton + Tolfenamic Acid 1X | cytosol | - | 1240777.3.3040_56.peg | -
Telmisartan Glucuronide beta-glucuronidase | Water + Telmisartan Glucuronide => D-glucuronate + proton + Telmisartan | cytosol | - | 1240777.3.3040_56.peg | -
Tolcapone N-Acetyl Amino Glucuronide beta-glucuronidase | Water + Tolcapone N-Acetyl Amino Glucuronide => D-glucuronate + Tolcapone N-Acetyl Amino Metabolite | cytosol | - | 1240777.3.3040_56.peg | -
Tolcapone Amine Glucuronide beta-glucuronidase | Water + Tolcapone Amine Glucuronide => D-glucuronate + Tolcapone Amine Derivative | cytosol | - | 1240777.3.3040_56.peg | -
Tolcapone 3-Beta-D-Glucuronide beta-glucuronidase | Water + Tolcapone 3-Beta-D-Glucuronide => D-glucuronate + Tolcapone | cytosol | - | 1240777.3.3040_56.peg | -
Tempol 1-O-Glucuronide And 4-O-Glucoside beta-glucuronidase | Water + Tempol 1-O-Glucuronide And 4-O-Glucoside => D-glucuronate + proton + Tempol 4-O-Glucoside | cytosol | - | 1240777.3.3040_56.peg | -
Tempol 4-O-Glucuronide beta-glucuronidase | Water + Tempol 4-O-Glucuronide => D-glucuronate + proton + Tempol Hydroxylamine | cytosol | - | 1240777.3.3040_56.peg | -
thiomethyl-sulphoxide-acetaminophen-glucuronide beta-glucuronidase | Water + thiomethyl-sulphoxide-acetaminophen-glucuronide => D-glucuronate + thiomethyl-sulphoxide-conjugate-acetaminophen | cytosol | - | 1240777.3.3040_56.peg | -
Eltrombopag M3 (Glucuronide Conjugate) beta-glucuronidase | 2 S-Adenosyl-L-homocysteine + Eltrombopag M3 (Glucuronide Conjugate) + 4 proton + 2 Nicotinamide adenine dinucleotide - reduced => 2 S-Adenosyl-L-methionine + D-glucuronate + 2 Nicotinamide adenine dinucleotide + Sb-611855 (Intermediate Of M3) | cytosol | - | 1240777.3.3040_56.peg | -
glucuronide-conjugate of 3-methoxy-acetaminophen beta-glucuronidase | S-Adenosyl-L-methionine + glucuronide-conjugate of 3-methoxy-acetaminophen + Water => 3-methoxy-acetaminophen + S-Adenosyl-L-homocysteine + D-glucuronate + proton | cytosol | - | 1240777.3.3040_56.peg | -

Genes: 1240777.3.3040_56.peg, 1240777.3.4934_36.peg, 1240777.3.2834_48.peg, 1240777.3.3347.peg

Subsystem: Drug metabolism